One subsystem of bin79.mdl (vicru93/Community-scale-metabolic-modelling-in-AD), a genome-scale metabolic model of an organism or community that the file does not name: 9 reactions and 10 genes.
The model file names no subsystems; reactions are grouped by the subsystem or pathway that their identifiers have in BiGG, VMH, KEGG or MetaCyc, so a group may be only a fragment of its pathway.

1. 5,10-methylenetetrahydrofolate:NADP+ oxidoreductase, EC 1.5.1.5
   NADP + 5-10-Methylenetetrahydrofolate <=> NADPH + 5-10-Methenyltetrahydrofolate  (cytosol)
   Genes: bin79.fa_assembly.RAST.CDS.1092

2. 5,10-Methenyltetrahydrofolate 5-hydrolase(decyclizing), EC 3.5.4.9
   H2O + 5-10-Methenyltetrahydrofolate <=> H+ + 10-Formyltetrahydrofolate  (cytosol)
   Genes: bin79.fa_assembly.RAST.CDS.1092

3. 5-Formiminotetrahydrofolate ammonia-lyase (cyclizing), EC 4.3.1.4
   NH3 + 5-10-Methenyltetrahydrofolate => 2 H+ + 5-Formiminotetrahydrofolate  (cytosol)
   Genes: bin79.fa_assembly.RAST.CDS.1918

4. rxn03005, EC 2.1.2.2
   2 H+ + Tetrahydrofolate + N-Formyl-GAR <=> H2O + 5-10-Methenyltetrahydrofolate + GAR  (cytosol)
   Genes: bin79.fa_assembly.RAST.CDS.143_mRNA and bin79.fa_assembly.RAST.CDS.143

5. S-Aminomethyldihydrolipoylprotein:(6S)-tetrahydrofolate aminomethyltransferase (ammonia-forming), EC 2.1.2.10
   H2O + 5-10-Methenyltetrahydrofolate <=> H+ + 5-Formyltetrahydrofolate  (cytosol)
   Genes: bin79.fa_assembly.RAST.CDS.474_mRNA and bin79.fa_assembly.RAST.CDS.474

6. Formate:tetrahydrofolate ligase (ADP-forming), EC 6.3.4.3
   ATP + Formate + Tetrahydrofolate => ADP + Phosphate + 10-Formyltetrahydrofolate  (cytosol)
   Genes: bin79.fa_assembly.RAST.CDS.536 and bin79.fa_assembly.RAST.CDS.536_mRNA

7. 5,6,7,8-Tetrahydrofolate:NADP+ oxidoreductase, EC 1.5.1.3
   NADP + Tetrahydrofolate <=> NADPH + H+ + Dihydrofolate  (cytosol)
   Genes: bin79.fa_assembly.RAST.CDS.1635_mRNA and bin79.fa_assembly.RAST.CDS.1635

8. Dihydrofolate:NADP+ oxidoreductase, EC 1.5.1.3
   NADP + Dihydrofolate <=> NADPH + H+ + Folate  (cytosol)
   Genes: bin79.fa_assembly.RAST.CDS.1635_mRNA and bin79.fa_assembly.RAST.CDS.1635

9. 5-methyltetrahydrofolate:NAD+ oxidoreductase, EC 1.5.1.20
   NADH + H+ + 5-10-Methylenetetrahydrofolate => NAD + 5-Methyltetrahydrofolate  (cytosol)

Subsystem: One carbon pool by folate